Xylene degradation in Yersinia enterocolitica subsp palearctica YO527
Subsystem of AGORA2 Yersinia enterocolitica subsp palearctica YO527, a genome-scale metabolic model of Yersinia enterocolitica subsp palearctica YO527, version 2.01. It holds 3 reactions and 2 genes.

- 2-Methylbenzaldehyde + H2O + NADP+ ⇌ 2-Methylbenzoic acid + 2 H+ + NADPH in the cytosol. 2-Methylbenzaldehyde: NADP+ Oxidoreductase, encoded by WP_005157070.1.
- 2-Hydroxy-6-oxo-7-methylocta-2,4-dienoate + H2O ⇌ H+ + Isobutyrate, 2-Methylpropanoate + 2-Oxopent-4-enoate in the cytosol. 2-Hydroxy-6-oxo-7-methylocta-2,4-dienoate acylhydrolase, encoded by YEPO527_RS02785.
- Acetate + H+ + 2-Oxopent-4-enoate ⇌ 2-Hydroxy-6-oxo-hept-2,4-dienoate + H2O in the cytosol. 2-hydroxymuconic semi-aldehyde (m-xylene), encoded by YEPO527_RS02785.

Genes: WP_005157070.1, YEPO527_RS02785